Lysine metabolism in Streptococcus mutans 4SM1
Subsystem of AGORA2 Streptococcus mutans 4SM1, a genome-scale metabolic model of Streptococcus mutans 4SM1, version 2.01. It holds 10 reactions and 11 genes.

1. Lysine biosynthesis AAA pathway 2/AcetylCoA to Lysine (ACCOALYS2)
   N2-Acetyl-L-aminoadipyl-delta-phosphate + NADPH -> N2-Acetyl-L-aminoadipate semialdehyde + NADP+ + phosphate  (cytosol)
   Genes: WP_002265864.1 or SMU22_RS06245

2. N2-(D-1-carboxylethyl)-L-lysine:NADP+ oxidoreductase (L-lysine-forming) (CELYSOR)
   H2O + Lysopine + NADP+ <-> H+ + L-lysine + NADPH + Pyruvate  (cytosol)
   Genes: WP_002272677.1 or SMU22_RS02080

3. 4-hydroxy-tetrahydrodipicolinate synthase (4HTHDS)
   L-Aspartate 4-semialdehyde + Pyruvate <-> 4-hydroxy-tetrahydrodipicolinate + H2O + H+  (cytosol)
   Genes: 857150.3.628.peg

4. 4-hydroxy-tetrahydrodipicolinate reductase (4HTHDR)
   4-hydroxy-tetrahydrodipicolinate + H+ + NADH <-> H2O + NAD+ + 2,3,4,5-Tetrahydrodipicolinate  (cytosol)
   Genes: 857150.3.493.peg

5. L,L-diaminopimelate aminotransferase (irreversible) (26DAPLLATi)
   L-glutamate + H2O + H+ + 2,3,4,5-Tetrahydrodipicolinate -> LL-2,6-Diaminoheptanedioate + 2-Oxoglutarate  (cytosol)
   Genes: 857150.3.545.peg

6. diaminopimelate epimerase (DAPE), EC 5.1.1.7
   LL-2,6-Diaminoheptanedioate <-> meso-2,6-Diaminoheptanedioate  (cytosol)
   Genes: I6L88_RS05240

7. Acetyl-L,L-diaminopimelate aminotransferase (ACEDIPIT), EC 2.6.1.-
   2-Oxoglutarate + N6-Acetyl-LL-2,6-diaminoheptanedioate <-> N Acetyl L 2 amino 6 oxopimelate + L-glutamate  (cytosol)
   Genes: 857150.3.1386.peg

8. 2,3,4,5-Tetrahydrodipicolinate:NAD+ oxidoreductase (THDPOR)
   NAD+ + 2,3,4,5-Tetrahydrodipicolinate <-> 2,3-Dihydrodipicolinate + H+ + NADH  (cytosol)
   Genes: WP_002262047.1

9. dihydrodipicolinate reductase (NADPH) (DHDPRy), EC 1.3.1.26
   2,3-Dihydrodipicolinate + H+ + NADPH -> NADP+ + 2,3,4,5-Tetrahydrodipicolinate  (cytosol)
   Genes: WP_002262047.1

10. N-acetyl-L,L-diaminopimelate deacetylase irreversible (DAPDAi)
   H2O + N6-Acetyl-LL-2,6-diaminoheptanedioate -> LL-2,6-Diaminoheptanedioate + Acetate  (cytosol)
   Genes: SMU22_RS02525